Path2Models BMID000000141565: Zeatin biosynthesis
Organism: Treponema succinifaciens (strain ATCC 33096 / DSM 2489 / 6091)
1 reaction and 1 gene.
The model assigns no subsystems; reactions are grouped by the KEGG pathway of their KEGG reaction, so a group may be only a fragment of its pathway. Arrows are two-way because the pipeline did not curate directions.

1. delta2-isopentenyl-diphosphate:tRNA isopentenyltransferase (MNXR59223_i), EC 2.5.1.75, 2.5.1.8
   Dimethylallyl diphosphate + polynucleotide ⇌ diphosphate(3-) + tRNA containing 6-isopentenyladenosine  (intracellular)
   Genes: miaA [Tresu_1551] or miaA [Tresu_1659]